Pathway: Sulfur relay system - Chlamydia trachomatis E/Bour
KEGG pathway ctrb04122
Organism: Chlamydia trachomatis E/Bour (Prokaryotes > Bacteria > Chlamydiota > Chlamydia)
Projected from a reference pathway through KEGG orthologs, so not all of it need apply to this organism.
Class: Genetic Information Processing > Folding, sorting and degradation

Ubiquitin and ubiquitin-like proteins (Ubls) are signalling messengers that control many cellular functions, such as cell proliferation, apoptosis, and DNA repair. It is suggested that Ub-protein modification evolved from prokaryotic sulfurtransfer systems. Molybdenum cofactor (Moco) and thiamin are sulfur-containing cofactors whose biosynthesis includes a key sulfur transfer step that uses unique sulfur carrier proteins, MoaD and ThiS. Ubiquitin, MoaD, and ThiS are all structurally related proteins whose C-termini are activated through adenylation by homologous E1-like enzymes. s2T biosynthesis may share similar chemistry with Moco and thiamin synthesis. In Saccharomyces cerevisiae, Urm1 and Uba4 function as part of a ubl protein conjugation system, though they have sequence homology to bacterial sulfur-transfer enzymes and the ability to function in sulfur transfer.

## Genes
- BOUR_00770: cysteine desulfurase [K04487; EC 2.8.1.7]
- BOUR_00270: cysteine desulfurase [K04487; EC 2.8.1.7]
- BOUR_00299: tRNA-specific 2-thiouridylase MnmA [K00566; EC 2.8.1.13]
